One subsystem of DP (cumbof/muODE), a genome-scale metabolic model of an organism or community that the file does not name: 33 reactions and 3 genes.

- ATP + CoA + Butyrate => PPi + H+ + AMP + Butyryl-CoA in the cytosol. Butanoate:CoA ligase (AMP-forming) (EC 6.2.1.2, 6.2.1.3), encoded by DS996354_1_40 or DS996359_1_150 or DS996359_1_69.
- ATP + CoA + Palmitate => PPi + H+ + AMP + Palmitoyl-CoA in the cytosol. Palmitate:CoA ligase (AMP-forming) (EC 6.2.1.2, 6.2.1.3), encoded by DS996354_1_40 or DS996359_1_150 or DS996359_1_69.
- ATP + CoA + fa1 => PPi + AMP + fa1coa in the cytosol. FACOAL140(ISO) (EC 6.2.1.2, 6.2.1.3), encoded by DS996354_1_40 or DS996359_1_150 or DS996359_1_69.
- ATP + CoA + fa4 => PPi + AMP + fa4coa in the cytosol. FACOAL150(anteiso) (EC 6.2.1.2, 6.2.1.3), encoded by DS996354_1_40 or DS996359_1_150 or DS996359_1_69.
- ATP + CoA + fa3 => PPi + AMP + fa3coa in the cytosol. FACOAL150(ISO) (EC 6.2.1.2, 6.2.1.3), encoded by DS996354_1_40 or DS996359_1_150 or DS996359_1_69.
- ATP + CoA + fa6 => PPi + AMP + fa6coa in the cytosol. FACOAL160(ISO) (EC 6.2.1.2, 6.2.1.3), encoded by DS996354_1_40 or DS996359_1_150 or DS996359_1_69.
- ATP + CoA + fa12 => PPi + AMP + fa12coa in the cytosol. FACOAL170(anteiso) (EC 6.2.1.2, 6.2.1.3), encoded by DS996354_1_40 or DS996359_1_150 or DS996359_1_69.
- ATP + CoA + fa11 => PPi + AMP + fa11coa in the cytosol. FACOAL170(ISO) (EC 6.2.1.2, 6.2.1.3), encoded by DS996354_1_40 or DS996359_1_150 or DS996359_1_69.
- ATP + CoA + Myristic acid => PPi + H+ + AMP + Myristoyl-CoA in the cytosol. acyl-coenzyme A ligase (EC 6.2.1.2, 6.2.1.3), encoded by DS996354_1_40 or DS996359_1_150 or DS996359_1_69.
- ATP [cytosol] + CoA [cytosol] + H+ [extracellular space] + Decanoate [extracellular space] => PPi [cytosol] + 2 H+ [cytosol] + AMP [cytosol] + Decanoyl-CoA [cytosol]. fatty-acid-CoA ligase (decanoate transport via vectoral Co-A coupling) (EC 6.2.1.2, 6.2.1.3), encoded by DS996354_1_40 or DS996359_1_150 or DS996359_1_69.
- ATP [cytosol] + CoA [cytosol] + H+ [extracellular space] + ddca [extracellular space] => PPi [cytosol] + 2 H+ [cytosol] + AMP [cytosol] + Lauroyl-CoA [cytosol]. fatty-acid-CoA ligase (dodecanoate transport via vectoral Co-A coupling) (EC 6.2.1.2, 6.2.1.3), encoded by DS996354_1_40 or DS996359_1_150 or DS996359_1_69.
- ATP [cytosol] + CoA [cytosol] + H+ [extracellular space] + Myristic acid [extracellular space] => PPi [cytosol] + 2 H+ [cytosol] + AMP [cytosol] + Myristoyl-CoA [cytosol]. fatty-acid-CoA ligase (tetradecanoate transport via vectoral Co-A coupling) (EC 6.2.1.2, 6.2.1.3), encoded by DS996354_1_40 or DS996359_1_150 or DS996359_1_69.
- ATP [cytosol] + CoA [cytosol] + H+ [extracellular space] + tetradecenoate [extracellular space] => PPi [cytosol] + H+ [cytosol] + AMP [cytosol] + Tetradecenoyl-CoA [cytosol]. fatty-acid-CoA ligase (tetradecenoate transport via vectoral Co-A coupling) (EC 6.2.1.2, 6.2.1.3), encoded by DS996354_1_40 or DS996359_1_150 or DS996359_1_69.
- ATP [cytosol] + CoA [cytosol] + H+ [extracellular space] + Palmitate [extracellular space] => PPi [cytosol] + 2 H+ [cytosol] + AMP [cytosol] + Palmitoyl-CoA [cytosol]. fatty-acid-CoA ligase (hexadecanoate transport via vectoral Co-A coupling) (EC 6.2.1.2, 6.2.1.3), encoded by DS996354_1_40 or DS996359_1_150 or DS996359_1_69.
- ATP [cytosol] + CoA [cytosol] + H+ [extracellular space] + hexadecenoate [extracellular space] => PPi [cytosol] + H+ [cytosol] + AMP [cytosol] + Hexadecenoyl-CoA [cytosol]. fatty-acid-CoA ligase (hexadecenoate transport via vectoral Co-A coupling) (EC 6.2.1.2, 6.2.1.3), encoded by DS996354_1_40 or DS996359_1_150 or DS996359_1_69.
- ATP [cytosol] + CoA [cytosol] + H+ [extracellular space] + ocdca [extracellular space] => PPi [cytosol] + 2 H+ [cytosol] + AMP [cytosol] + strcoa [cytosol]. fatty-acid-CoA ligase (octadecanoate transport via vectoral Co-A coupling) (EC 6.2.1.2, 6.2.1.3), encoded by DS996354_1_40 or DS996359_1_150 or DS996359_1_69.
- ATP [cytosol] + CoA [cytosol] + H+ [extracellular space] + octadecenoate [extracellular space] => PPi [cytosol] + H+ [cytosol] + AMP [cytosol] + Octadecenoyl-CoA [cytosol]. fatty-acid-CoA ligase (octadecenoate transport via vectoral Co-A coupling) (EC 6.2.1.2, 6.2.1.3), encoded by DS996354_1_40 or DS996359_1_150 or DS996359_1_69.
- ATP [cytosol] + CoA [cytosol] + H+ [extracellular space] + Hexanoate [extracellular space] => PPi [cytosol] + 2 H+ [cytosol] + AMP [cytosol] + Hexanoyl-CoA [cytosol]. fatty-acid-CoA ligase (hexanoate transport via vectoral Co-A coupling) (EC 6.2.1.2, 6.2.1.3), encoded by DS996354_1_40 or DS996359_1_150 or DS996359_1_69.
- ATP [cytosol] + CoA [cytosol] + H+ [extracellular space] + octanoate [extracellular space] => PPi [cytosol] + 2 H+ [cytosol] + AMP [cytosol] + Octanoyl-CoA [cytosol]. fatty-acid-CoA ligase (octanoate transport via vectoral Co-A coupling) (EC 6.2.1.2, 6.2.1.3), encoded by DS996354_1_40 or DS996359_1_150 or DS996359_1_69.
- ATP + CoA + octanoate => PPi + H+ + AMP + Octanoyl-CoA in the cytosol. octanoyl-CoA ligase (EC 6.2.1.2, 6.2.1.3), encoded by DS996354_1_40 or DS996359_1_150 or DS996359_1_69.
- ATP + CoA + octadecynoate => PPi + AMP + Octadecynoyl-CoA in the cytosol. fatty-acid--CoA ligase (octadecynoate) (EC 6.2.1.2, 6.2.1.3), encoded by DS996354_1_40 or DS996359_1_150 or DS996359_1_69.
- ATP + CoA + ocdca => PPi + H+ + AMP + strcoa in the cytosol. acyl-coenzyme A ligase (EC 6.2.1.2, 6.2.1.3), encoded by DS996354_1_40 or DS996359_1_150 or DS996359_1_69.
- ATP + CoA + ddca => PPi + H+ + AMP + Lauroyl-CoA in the cytosol. acyl-coenzyme A ligase (EC 6.2.1.2, 6.2.1.3), encoded by DS996354_1_40 or DS996359_1_150 or DS996359_1_69.
- ATP + CoA + Decanoate => PPi + H+ + AMP + Decanoyl-CoA in the cytosol. fatty-acid--CoA ligase (decanoate), peroxisomal (EC 6.2.1.2, 6.2.1.3), encoded by DS996354_1_40 or DS996359_1_150 or DS996359_1_69.
- ATP + CoA + Fatty acid (Iso-C16:1) <=> PPi + H+ + AMP + Iso-C16:1 CoA in the cytosol. fatty-acid--CoA ligase (Iso-C16:1) (EC 6.2.1.2, 6.2.1.3), encoded by DS996354_1_40 or DS996359_1_150 or DS996359_1_69.
- ATP + CoA + Fatty acid (Anteiso-C17:1) <=> PPi + H+ + AMP + Anteiso-C17:1 CoA in the cytosol. fatty-acid--CoA ligase (anteiso-C17:1) (EC 6.2.1.2, 6.2.1.3), encoded by DS996354_1_40 or DS996359_1_150 or DS996359_1_69.
- ATP + CoA + Fatty acid (Iso-C17:1) <=> PPi + H+ + AMP + Iso-C17:1 CoA in the cytosol. fatty-acid--CoA ligase (Iso-C17:1) (EC 6.2.1.2, 6.2.1.3), encoded by DS996354_1_40 or DS996359_1_150 or DS996359_1_69.
- ATP + CoA + fa1 => PPi + AMP + Iso-C14:0 CoA in the cytosol. fatty-acid--CoA ligase (Iso-C14:0) (EC 6.2.1.2, 6.2.1.3), encoded by DS996354_1_40 or DS996359_1_150 or DS996359_1_69.
- ATP + CoA + fa4 => PPi + AMP + Anteiso-C15:0 CoA in the cytosol. fatty-acid--CoA ligase (anteiso-C15:0) (EC 6.2.1.2, 6.2.1.3), encoded by DS996354_1_40 or DS996359_1_150 or DS996359_1_69.
- ATP + CoA + fa3 => PPi + AMP + Iso-C15:0 CoA in the cytosol. fatty-acid--CoA ligase (Iso-C15:0) (EC 6.2.1.2, 6.2.1.3), encoded by DS996354_1_40 or DS996359_1_150 or DS996359_1_69.
- ATP + CoA + fa6 => PPi + AMP + Iso-C16:0 CoA in the cytosol. fatty-acid--CoA ligase (Iso-C16:0) (EC 6.2.1.2, 6.2.1.3), encoded by DS996354_1_40 or DS996359_1_150 or DS996359_1_69.
- ATP + CoA + fa11 => PPi + AMP + Iso-C17:0 CoA in the cytosol. fatty-acid--CoA ligase (Iso-C17:0) (EC 6.2.1.2, 6.2.1.3), encoded by DS996354_1_40 or DS996359_1_150 or DS996359_1_69.
- ATP + CoA + Oleate => PPi + H+ + AMP + cis-octadec-9-enoyl-coa in the cytosol. acyl coa transferase (c18:1(c9)) (EC 6.2.1.2, 6.2.1.3), encoded by DS996354_1_40 or DS996359_1_150 or DS996359_1_69.

Genes: DS996354_1_40, DS996359_1_150, DS996359_1_69

Subsystem: wax esters biosynthesis II